One subsystem of 1415775.6 (emmamglass/PATHGENN), a genome-scale metabolic model of Clostridium baratii str. Sullivan: 10 reactions and 12 genes.
The model file names no subsystems; reactions are grouped by the subsystem or pathway that their identifiers have in BiGG, VMH, KEGG or MetaCyc, so a group may be only a fragment of its pathway.
The model names genes by KEGG entries, such as cbv:U729_274. These are probably homologs, not this organism's own genes.

reaction | equation | compartment | EC | gene rule | PMID
5-fluorouridine:phosphate alpha-D-ribosyltransferase | Ribose 1-phosphate + 5-FU → 5-Fluorouridine + Phosphate | cytosol | 2.4.2.3 | cbv:U729_274 | -
ATP:5-fluorouridine 5'-phosphotransferase | ATP + 5-Fluorouridine ⇌ 5-Fluorouridine monophosphate + ADP + H+ | cytosol | 2.7.1.48 | cbv:U729_396 or cbv:U729_2564 or cbv:U729_283 | -
6-Methylthiopurine 5'-Monophosphate Ribonucleotide:Diphosphate Phospho-D-Ribosyltransferase | 6-Methylmercaptopurine + PRPP ⇌ 6-Methylthioinosine-5'-monophosphate + PPi + H+ | cytosol | 2.4.2.8 | cbv:U729_3046 or cbv:U729_1280 | -
6-Thioinosine 5'-Monophosphate:Diphosphate Phospho-D-Ribosyltransferase | Mercaptopurine + PRPP ⇌ 6-Thioinosine 5'-monophosphate + PPi + H+ | cytosol | 2.4.2.8 | cbv:U729_3046 or cbv:U729_1280 | -
6-thioinosine 5'-monophosphate:NAD+ oxidoreductase | 6-Thioinosine 5'-monophosphate + H2O + NAD ⇌ 6-Thioxanthine 5'-monophosphate + NADH + H+ | cytosol | 1.1.1.205 | mjh:JH146_0021 or cbv:U729_1489 | -
6-Thioxanthine 5'-Monophosphate:L-Glutamine Amido-Ligase (Amp-Forming) | 6-Thioxanthine 5'-monophosphate + H2O + ATP + L-Glutamine ⇌ 6-Thioguanosine monophosphate + PPi + AMP + L-Glutamate + 3 H+ | cytosol | 6.3.5.2 | cbv:U729_1490 | -
6-Thioguanosine Monophosphate:Diphosphate Phospho-D-Ribosyltransferase | Thioguanine + PRPP ⇌ PPi + H+ + 6-Thioguanosine monophosphate | cytosol | 2.4.2.8 | cbv:U729_3046 or cbv:U729_1280 | -
5'-deoxy-5-fluorocytidine aminohydrolase | 5'-Deoxy-5-fluorocytidine + H2O + H+ ⇌ Doxifluridine + NH3 | cytosol | 3.5.4.5 | cbv:U729_34 | -
5,6-dihydro-5-fluorouracil amidohydrolase | 5-Fluorodihydrouracil + H2O ⇌ 2-Fluoro-3-ureidopropionic acid + H+ | cytosol | 3.5.2.2 | cbv:U729_724 | -
ATP:5-fluorodeoxyuridine 5'-phosphotransferase | Floxuridine + ATP ⇌ 5-Fluorodeoxyuridine monophosphate + ADP + H+ | cytosol | 2.7.1.21 | cbv:U729_1612 | -

Subsystem: Drug metabolism - other enzymes